Transport in Alloprevotella tannerae ATCC 51259
Subsystem of 626522.3 (emmamglass/bacterialvaginosis_interactions), a genome-scale metabolic model of Alloprevotella tannerae ATCC 51259. It holds 60 reactions.
The model file names no subsystems; reactions are grouped by the subsystem or pathway that their identifiers have in BiGG, VMH, KEGG or MetaCyc, so a group may be only a fragment of its pathway.

1. Nitrite Reductase, EC 1.7.2.2
   H+ [extracellular] + Nitrite [extracellular] + 3 methymenaquinol 7 [extracellular] <-> 3 methylmenaquinone 7 [cytosol] + 2 H2O [cytosol] + NH3 [cytosol]

2. Co(III) Reductase: S. oneidensis
   2 Co3+ [extracellular] + methymenaquinol 7 [extracellular] <-> 2 H+ [cytosol] + 2 Co2+ [cytosol] + methylmenaquinone 7 [cytosol]

3. cobalt (Co+2) transport via diffusion (extracellular to periplasm)
   Co2+ [extracellular] <-> Co2+ [cytosol]

4. L-cystine transport
   (2R)-2-azaniumyl-4-{[(2R)-2-azaniumyl-2-carboxylatoethyl]sulfanyl}butanoate [extracellular] <-> (2R)-2-azaniumyl-4-{[(2R)-2-azaniumyl-2-carboxylatoethyl]sulfanyl}butanoate [cytosol]

5. Dipeptide transport (gly-met)
   gly-L-met [extracellular] <-> gly-L-met [cytosol]

6. UDP-N-acetyl-D-glucosamine transport via diffusion (extracellular to periplasm)
   UDP-N-acetylglucosamine [extracellular] <-> UDP-N-acetylglucosamine [cytosol]

7. Chloride/Proton Antiport
   2 Cl- [extracellular] + H+ [extracellular] <-> 2 Cl- [cytosol] + H+ [cytosol]

8. all-trans-Octaprenyl diphosphate
   Farnesylfarnesylgeraniol [extracellular] <-> Farnesylfarnesylgeraniol [cytosol]

9. ammonium transport out via K+ antiport
   NH3 [extracellular] + K+ [extracellular] <-> K+ [cytosol] + NH3 [cytosol]

10. fructoselysine transporter via diffusion (extracellular)
   fructoselysine [extracellular] <-> fructoselysine [cytosol]

11. magnesium transport in/out via permease (no H+), EC 1.A.35.-.-
   Mg [extracellular] <-> Mg [cytosol]

12. calcium / sodium antiporter (1:1)
   Na+ [extracellular] + Ca2+ [extracellular] <-> Ca2+ [cytosol] + Na+ [cytosol]

13. Trans-Rxnbwi-115630.Cg.Maizeexp.Cmp-Kdo_Cmp-Kdo
   CMP-KDO [extracellular] <-> CMP-KDO [cytosol]

14. fatty acid peroxisomal transport via ABC system
   Tetradecenoyl-CoA [extracellular] + H2O [extracellular] + ATP [cytosol] <-> Tetradecenoyl-CoA [cytosol] + ADP [cytosol] + Phosphate [cytosol] + H+ [cytosol]

15. Tricarboxylate Transport Protein
   Citrate [extracellular] + Isocitrate [extracellular] <-> Citrate [cytosol] + Isocitrate [cytosol]

16. Intracellular_FADH2_transport
   FADH2 [extracellular] <-> FADH2 [cytosol]

17. Dipeptide transport (ala-leu)
   L-ala-L-leu [extracellular] <-> L-ala-L-leu [cytosol]

18. Light_rxn_1
   2 NADPH [cytosol] + O2 [cytosol] + 14 H+ [cytosol] -> 2 H2O [extracellular] + 2 NADP [cytosol] + 12 H+ [extracellular]

19. N-acetyl-D-glucosamine 1-phosphate transport via diffusion (extracellular to periplasm)
   N-Acetyl-D-glucosamine1-phosphate [extracellular] <-> N-Acetyl-D-glucosamine1-phosphate [cytosol]

20. Dipeptide transport (gly-asn)
   gly-L-asn [extracellular] <-> gly-L-asn [cytosol]

21. LalaDgluMdapDala (pentapeptide) transport via diffusion (extracellular to periplasm)
   L-alanine-D-glutamate-meso-2,6-diaminoheptanedioate-D-alanine [extracellular] <-> L-alanine-D-glutamate-meso-2,6-diaminoheptanedioate-D-alanine [cytosol]

22. dAMP transport via diffusion (extracellular to periplasm)
   dAMP [extracellular] <-> dAMP [cytosol]

23. L-Prolinylglycine transport via diffusion (extracellular to periplasm)
   L-Prolinylglycine [extracellular] <-> L-Prolinylglycine [cytosol]

24. Transport of dethiobiotin, mitochondrial
   Dethiobiotin [extracellular] <-> Dethiobiotin [cytosol]

25. myo-inositol phosphate transport via diffusion (extracellular to periplasm)
   Phytate [extracellular] <-> Phytate [cytosol]

26. Thiamine Diphosphate Transport (Plastidial Membrane)
   TPP [extracellular] <-> TPP [cytosol]

27. manganese transport in via permease (no H+)
   Mn2+ [extracellular] <-> Mn2+ [cytosol]

28. Trans-Rxnavi-26568.Ce
   O2 [extracellular] <-> O2 [cytosol]

29. Ferric Iron Updtake (Oxidizing), Plasma Membrane
   4 Fe2+ [extracellular] + O2 [extracellular] + 4 H+ [extracellular] <-> 2 H2O [cytosol] + 4 fe3 [cytosol]

30. KDO(2)-lipid IV A transport via vector (periplasm to extracellular)
   kdo2-lipid iva [extracellular] <-> kdo2-lipid iva [cytosol]

31. farnesyl diphosphate transport (mitochondrial)
   Farnesyldiphosphate [extracellular] <-> Farnesyldiphosphate [cytosol]

32. D-alanyl-D-alanine (DalaDala) transport via diffusion (extracellular to periplasm)
   Ala-Ala [extracellular] <-> Ala-Ala [cytosol]

33. L-cystine transport via ABC system, EC 3.A.1.3.-
   L-Cystine [extracellular] + H2O [extracellular] + ATP [cytosol] -> ADP [cytosol] + Phosphate [cytosol] + H+ [cytosol] + L-Cystine [cytosol]

34. 3-Methyl-2-oxopentanoate transport, diffusion, mitochondrial
   3MOP [extracellular] <-> 3MOP [cytosol]

35. pantothenate mitochondrial transport
   Pantoate [extracellular] <-> Pantoate [cytosol]

36. Nitrite Transport In Via Proton Symport, Reversible
   Nitrite [extracellular] + H+ [extracellular] <-> H+ [cytosol] + Nitrite [cytosol]

37. Dipeptide transport (ala-his)
   L-ala-L-his [extracellular] <-> L-ala-L-his [cytosol]

38. glycerophoglycerol transport via diffusion (extracellular to periplasm)
   Glycerophosphoglycerol [extracellular] <-> Glycerophosphoglycerol [cytosol]

39. -
   Canavanine [extracellular] <-> Canavanine [cytosol]

40. 5-Methyltetrahydrofolate mitochondrial transport via diffusion
   5-Methyltetrahydrofolate [extracellular] <-> 5-Methyltetrahydrofolate [cytosol]

41. sphinganine 1-phosphate endoplasmic reticular transport
   Sphinganine 1-phosphate [extracellular] <-> Sphinganine 1-phosphate [cytosol]

42. Cotransport of L-histidine and H+
   2 H+ [extracellular] + 2 L-Histidine [extracellular] <-> 2 H+ [cytosol] + 2 L-Histidine [cytosol]

43. L-Lysine Transport Out Via Proton Antiport Reversible
   L-Lysine [extracellular] + H+ [extracellular] <-> L-Lysine [cytosol] + H+ [cytosol]

44. Trans-Rxnbwi-115362.Ce.Maizeexp.Asn_Asn
   L-Asparagine [extracellular] <-> L-Asparagine [cytosol]

45. Trans-Rxnbwi-115637.Ce.Maizeexp.Thr_Thr
   H+ [extracellular] + L-Threonine [extracellular] <-> H+ [cytosol] + L-Threonine [cytosol]

46. Trans-Rxnbwi-115637.Ce.Maizeexp.Trp_Trp, EC 2.A.3.1.-
   L-Tryptophan [extracellular] + H+ [extracellular] <-> L-Tryptophan [cytosol] + H+ [cytosol]

47. Aspartate transport via proton symport (2 H) (periplasm)
   L-Aspartate [extracellular] + 2 H+ [extracellular] <-> L-Aspartate [cytosol] + 2 H+ [cytosol]

48. Cotransport of L-serine and H+
   2 L-Serine [extracellular] + 2 H+ [extracellular] <-> 2 L-Serine [cytosol] + 2 H+ [cytosol]

49. Cotransport of L-phenylalanine and H+
   2 L-Phenylalanine [extracellular] + 2 H+ [extracellular] <-> 2 L-Phenylalanine [cytosol] + 2 H+ [cytosol]

50. Cotransport of L-glycine and H+
   2 Glycine [extracellular] + 2 H+ [extracellular] <-> 2 Glycine [cytosol] + 2 H+ [cytosol]

51. Trans-Rxnbwi-115637.Ce.Maizeexp.Val_Val
   H+ [extracellular] + L-Valine [extracellular] <-> H+ [cytosol] + L-Valine [cytosol]

52. Trans-Rxnbwi-115637.Ce.Maizeexp.Ile_Ile
   H+ [extracellular] + L-Isoleucine [extracellular] <-> H+ [cytosol] + L-Isoleucine [cytosol]

53. Cotransport of L-cysteine and H+
   2 H+ [extracellular] + 2 L-Cysteine [extracellular] <-> 2 H+ [cytosol] + 2 L-Cysteine [cytosol]

54. Cotransport of L-leucine and H+
   2 H+ [extracellular] + 2 L-Leucine [extracellular] <-> 2 H+ [cytosol] + 2 L-Leucine [cytosol]

55. Cotransport of L-alanine and H+
   2 L-Alanine [extracellular] + 2 H+ [extracellular] <-> 2 L-Alanine [cytosol] + 2 H+ [cytosol]

56. sodium independent glutamine/arginine exchange
   L-Arginine [extracellular] + L-Glutamine [extracellular] <-> L-Arginine [cytosol] + L-Glutamine [cytosol]

57. Trans-Rxnbwi-115630.Ce.Maizeexp.Oh-Myristoyl_Oh-Myristoyl
   UDP-2,3-bis(3-hydroxytetradecanoyl)glucosamine [extracellular] <-> UDP-2,3-bis(3-hydroxytetradecanoyl)glucosamine [cytosol]

58. Cotransport of L-methionine and H+
   2 L-Methionine [extracellular] + 2 H+ [extracellular] <-> 2 L-Methionine [cytosol] + 2 H+ [cytosol]

59. Trans-Rxnbwi-115637.Ce.Maizeexp.Tyr_Tyr, EC 2.A.3.1.-
   L-Tyrosine [extracellular] + H+ [extracellular] <-> H+ [cytosol] + L-Tyrosine [cytosol]

60. -
   L-Glutamate [extracellular] + L-Proline [extracellular] <-> L-Glutamate [cytosol] + L-Proline [cytosol]